Path2Models BMID000000140507: Primary bile acid biosynthesis
Organism: Listeria monocytogenes serotype 4b (strain F2365)
2 reactions and 1 gene.
The model assigns no subsystems; reactions are grouped by the KEGG pathway of their KEGG reaction, so a group may be only a fragment of its pathway. Arrows are two-way because the pipeline did not curate directions.

1. Glycocholate amidohydrolase, EC 3.5.1.24
   glycocholate + H2O <=> glycine + cholate  (intracellular)
   Genes: LMOf2365_2098

2. Taurocholate amidohydrolase, EC 3.5.1.24
   H2O + Taurocholate <=> taurine + cholate  (intracellular)
   Genes: LMOf2365_2098